Pathway: Teichoic acid biosynthesis - Nonlabens sp. MIC269
KEGG pathway nom00552
Organism: Nonlabens sp. MIC269 (Prokaryotes > Bacteria > Bacteroidota > Nonlabens)
Genes are placed on KEGG's reference pathway by orthology. The organism may not use every step.
Class: Metabolism > Glycan biosynthesis and metabolism

Reactions:
- di-trans,poly-cis-Undecaprenyl diphosphate => di-trans,poly-cis-Undecaprenyl phosphate. di-trans,poly-cis-Undecaprenyl diphosphate + H2O <=> di-trans,poly-cis-Undecaprenyl phosphate + Orthophosphate (R05627, EC 3.6.1.27). Catalysed by undecaprenyl-diphosphatase: AAT17_07760; undecaprenyl-diphosphatase: AAT17_05880, AAT17_11640.
